# Valine, leucine and isoleucine biosynthesis - Shigella flexneri 2003036
KEGG pathway sfn00290
Organism: Shigella flexneri 2003036 (Prokaryotes > Bacteria > Enterobacteria > Shigella)
The steps and any description are KEGG's general ones. This genome's genes are matched to them by orthology.
Class: Metabolism > Amino acid metabolism

[Valine/isoleucine biosynthesis, pyruvate => valine / 2-oxobutanoate => isoleucine (module M00019, complete in this genome)]
1) Pyruvate => (S)-2-Acetolactate. (S)-2-Acetolactate + CO2 <=> 2 Pyruvate (R00226, EC 2.2.1.6). Catalysed by acetolactate synthase II small subunit: SFy_5494.
2) (S)-2-Acetolactate <=> 3-Hydroxy-3-methyl-2-oxobutanoic acid (R05071, EC 1.1.1.86). Catalysed by ketol-acid reductoisomerase: SFy_5500.
3) 3-Hydroxy-3-methyl-2-oxobutanoic acid <=> (R)-2,3-Dihydroxy-3-methylbutanoate. (R)-2,3-Dihydroxy-3-methylbutanoate + NADP+ <=> 3-Hydroxy-3-methyl-2-oxobutanoic acid + NADPH + H+ (R04440, EC 1.1.1.86). Catalysed by ketol-acid reductoisomerase: SFy_5500.
  Alternative to steps 2-3: (S)-2-Acetolactate => (R)-2,3-Dihydroxy-3-methylbutanoate. (R)-2,3-Dihydroxy-3-methylbutanoate + NADP+ <=> (S)-2-Acetolactate + NADPH + H+ (R04439, EC 1.1.1.86). Catalysed by ketol-acid reductoisomerase: SFy_5500.
4) (R)-2,3-Dihydroxy-3-methylbutanoate => 3-Methyl-2-oxobutanoic acid. (R)-2,3-Dihydroxy-3-methylbutanoate <=> 3-Methyl-2-oxobutanoic acid + H2O (R04441, EC 4.2.1.9). Catalysed by dihydroxy-acid dehydratase: SFy_5496.
5) 3-Methyl-2-oxobutanoic acid => L-Valine. L-Valine + 2-Oxoglutarate <=> 3-Methyl-2-oxobutanoic acid + L-Glutamate (R01214, EC 2.6.1.42). Catalysed by branched-chain amino acid aminotransferase: SFy_5495.
6) New starting compound: 2-Oxobutanoate => (S)-2-Aceto-2-hydroxybutanoate. Pyruvate + 2-Oxobutanoate <=> (S)-2-Aceto-2-hydroxybutanoate + CO2 (R08648, EC 2.2.1.6). Catalysed by acetolactate synthase II small subunit: SFy_5494.
7) (S)-2-Aceto-2-hydroxybutanoate <=> (R)-3-Hydroxy-3-methyl-2-oxopentanoate (R05069, EC 1.1.1.86). Catalysed by ketol-acid reductoisomerase: SFy_5500.
8) (R)-3-Hydroxy-3-methyl-2-oxopentanoate <=> (R)-2,3-Dihydroxy-3-methylpentanoate. (R)-2,3-Dihydroxy-3-methylpentanoate + NADP+ <=> (R)-3-Hydroxy-3-methyl-2-oxopentanoate + NADPH + H+ (R05068, EC 1.1.1.86). Catalysed by ketol-acid reductoisomerase: SFy_5500.
9) (R)-2,3-Dihydroxy-3-methylpentanoate => (S)-3-Methyl-2-oxopentanoic acid. (R)-2,3-Dihydroxy-3-methylpentanoate <=> (S)-3-Methyl-2-oxopentanoic acid + H2O (R05070, EC 4.2.1.9). Catalysed by dihydroxy-acid dehydratase: SFy_5496.
10) (S)-3-Methyl-2-oxopentanoic acid => L-Isoleucine. L-Isoleucine + 2-Oxoglutarate <=> (S)-3-Methyl-2-oxopentanoic acid + L-Glutamate (R02199, EC 2.6.1.42). Catalysed by branched-chain amino acid aminotransferase: SFy_5495.

[Leucine biosynthesis, 2-oxoisovalerate => 2-oxoisocaproate (module M00432, complete in this genome)]
1) 3-Methyl-2-oxobutanoic acid + Acetyl-CoA => alpha-Isopropylmalate. alpha-Isopropylmalate + CoA <=> Acetyl-CoA + 3-Methyl-2-oxobutanoic acid + H2O (R01213, EC 2.3.3.13). Catalysed by 2-isopropylmalate synthase: SFy_0090.
2) alpha-Isopropylmalate <=> (2R,3S)-3-Isopropylmalate. alpha-Isopropylmalate <=> 2-Isopropylmaleate + H2O (R03968, EC 4.2.1.33). Catalysed by 3-isopropylmalate/(R)-2-methylmalate dehydratase large subunit: SFy_0088; 3-isopropylmalate/(R)-2-methylmalate dehydratase small subunit: SFy_0086. Then: (2R,3S)-3-Isopropylmalate <=> 2-Isopropylmaleate + H2O (R04001, EC 4.2.1.33). Catalysed by 3-isopropylmalate/(R)-2-methylmalate dehydratase large subunit: SFy_0088; 3-isopropylmalate/(R)-2-methylmalate dehydratase small subunit: SFy_0086.
3) (2R,3S)-3-Isopropylmalate => 4-Methyl-2-oxopentanoate. (2R,3S)-3-Isopropylmalate + NAD+ <=> (2S)-2-Isopropyl-3-oxosuccinate + NADH + H+ (R04426, EC 1.1.1.85). Catalysed by 3-isopropylmalate dehydrogenase: SFy_0089. Then: 4-Methyl-2-oxopentanoate + CO2 <=> (2S)-2-Isopropyl-3-oxosuccinate (R01652). Non-enzymatic.

[Isoleucine biosynthesis, pyruvate => 2-oxobutanoate (module M00535, partly present)]
1) Pyruvate => (R)-2-Methylmalate. Reaction R07399. No gene is listed for this step.
2) (R)-2-Methylmalate => 2-Methylmaleate. (R)-2-Methylmalate <=> 2-Methylmaleate + H2O (R03896, EC 4.2.1.35). Catalysed by 3-isopropylmalate/(R)-2-methylmalate dehydratase large subunit: SFy_0088; 3-isopropylmalate/(R)-2-methylmalate dehydratase small subunit: SFy_0086.
3) 2-Methylmaleate => D-erythro-3-Methylmalate. 2-Methylmaleate + H2O <=> D-erythro-3-Methylmalate (R03898, EC 4.2.1.35). Catalysed by 3-isopropylmalate/(R)-2-methylmalate dehydratase large subunit: SFy_0088; 3-isopropylmalate/(R)-2-methylmalate dehydratase small subunit: SFy_0086.
4) D-erythro-3-Methylmalate => 2-Oxobutanoate. 2-Oxobutanoate + CO2 + NADH + H+ <=> D-erythro-3-Methylmalate + NAD+ (R00994, EC 1.1.1.85). Catalysed by 3-isopropylmalate dehydrogenase: SFy_0089.

[Further reactions]
  L-Threonine => 2-Oxobutanoate. L-Threonine <=> 2-Oxobutanoate + Ammonia (R00996, EC 4.3.1.19). Catalysed by threonine dehydratase: SFy_4509, SFy_5497.
  3-Methyl-2-oxobutanoic acid <=> L-Valine. L-Valine + Pyruvate <=> 3-Methyl-2-oxobutanoic acid + L-Alanine (R01215, EC 2.6.1.66). Catalysed by valine--pyruvate aminotransferase: SFy_5153; alanine-synthesizing transaminase: SFy_3365.
  L-Leucine <=> 4-Methyl-2-oxopentanoate. L-Leucine + 2-Oxoglutarate <=> 4-Methyl-2-oxopentanoate + L-Glutamate (R01090, EC 2.6.1.42). Catalysed by branched-chain amino acid aminotransferase: SFy_5495.

[Modules complete in this genome]
  Valine/isoleucine biosynthesis, pyruvate => valine / 2-oxobutanoate => isoleucine (M00019)
  Isoleucine biosynthesis, threonine => 2-oxobutanoate => isoleucine (M00570)
  Leucine biosynthesis, 2-oxoisovalerate => 2-oxoisocaproate (M00432)
